One subsystem of AGORA2 Escherichia coli chi7122, a genome-scale metabolic model of Escherichia coli chi7122, version 2.01: 18 reactions and 11 genes.

1. Hydrolysis of L-alanyl-L-aspartate, EC 3.4.11.23
   L-alanyl-L-aspartate + H2O <=> L-alanine + L-aspartate  (cytosol)
   Genes: (BN16_RS20620 or WP_001018194.1) or BN16_RS00815 or (BN16_RS22775 or BN16_RS22780) or BN16_RS16725 or BN16_RS20320 or BN16_RS17530 or (BN16_RS09215 or WP_000133582.1) or (BN16_RS17530 or BN16_RS00385)
   MetaNetX MNXR63966

2. Hydrolysis of L-alanyl-L-glutamine, EC 3.4.11.23
   L-alanyl-L-glutamine + H2O <=> L-alanine + L-glutamine  (cytosol)
   Genes: (WP_001018194.1 or BN16_RS20620) or BN16_RS00815 or (BN16_RS22780 or BN16_RS22775) or BN16_RS16725 or BN16_RS20320 or BN16_RS17530 or (BN16_RS09215 or WP_000133582.1) or (BN16_RS00385 or BN16_RS17530)
   MetaNetX MNXR63967

3. Hydrolysis of L-alanyl-L-glutamate, EC 3.4.11.23
   L-alanyl-L-glutamate + H2O <=> L-alanine + L-glutamate  (cytosol)
   Genes: (WP_001018194.1 or BN16_RS20620) or BN16_RS00815 or (BN16_RS22780 or BN16_RS22775) or BN16_RS16725 or BN16_RS20320 or BN16_RS17530 or (WP_000133582.1 or BN16_RS09215) or (BN16_RS17530 or BN16_RS00385)
   MetaNetX MNXR46338

4. Hydrolysis of L-alanylglycine, EC 3.4.11.23
   L-alanylglycine + H2O <=> L-alanine + Glycine  (cytosol)
   Genes: (WP_001018194.1 or BN16_RS20620) or BN16_RS00815 or (BN16_RS22780 or BN16_RS22775) or BN16_RS16725 or BN16_RS20320 or BN16_RS17530 or (BN16_RS09215 or WP_000133582.1) or (BN16_RS00385 or BN16_RS17530)
   MetaNetX MNXR63968

5. Hydrolysis of L-alanyl-L-histidine, EC 3.4.11.23
   L-alanyl-L-histidine + H2O <=> L-alanine + L-histidine  (cytosol)
   Genes: (BN16_RS20620 or WP_001018194.1) or BN16_RS00815 or (BN16_RS22775 or BN16_RS22780) or BN16_RS16725 or BN16_RS20320 or BN16_RS17530 or (BN16_RS09215 or WP_000133582.1) or (BN16_RS00385 or BN16_RS17530)
   MetaNetX MNXR63969

6. Hydrolysis of L-alanyl-L-leucine, EC 3.4.11.23
   L-alanyl-L-leucine + H2O <=> L-alanine + L-leucine  (cytosol)
   Genes: (BN16_RS20620 or WP_001018194.1) or BN16_RS00815 or (BN16_RS22775 or BN16_RS22780) or BN16_RS16725 or BN16_RS20320 or BN16_RS17530 or (WP_000133582.1 or BN16_RS09215) or (BN16_RS17530 or BN16_RS00385)
   MetaNetX MNXR14387

7. Hydrolysis of L-alanyl-L-threonine, EC 3.4.11.23
   L-alanyl-L-threonine + H2O <=> L-alanine + L-threonine  (cytosol)
   Genes: (BN16_RS20620 or WP_001018194.1) or BN16_RS00815 or (BN16_RS22780 or BN16_RS22775) or BN16_RS16725 or BN16_RS20320 or BN16_RS17530 or (BN16_RS09215 or WP_000133582.1) or (BN16_RS17530 or BN16_RS00385)
   MetaNetX MNXR80879

8. Hydrolysis of L-methionyl-L-alanine, EC 3.4.11.23
   H2O + L-methionyl-L-alanine <=> L-alanine + L-methionine  (cytosol)
   Genes: (BN16_RS20620 or WP_001018194.1) or BN16_RS00815 or (BN16_RS22780 or BN16_RS22775) or BN16_RS16725 or BN16_RS20320 or BN16_RS17530 or (WP_000133582.1 or BN16_RS09215) or (BN16_RS00385 or BN16_RS17530)
   MetaNetX MNXR80876

9. Hydrolysis of Glycyl-L-methionine, EC 3.4.11.23
   Glycyl-L-methionine + H2O <=> Glycine + L-methionine  (cytosol)
   Genes: (BN16_RS20620 or WP_001018194.1) or BN16_RS00815 or (BN16_RS22780 or BN16_RS22775) or BN16_RS16725 or BN16_RS20320 or BN16_RS17530 or (WP_000133582.1 or BN16_RS09215) or (BN16_RS00385 or BN16_RS17530)
   MetaNetX MNXR63965

10. Hydrolysis of Glycyl-L-asparagine, EC 3.4.11.23
   Glycyl-L-asparagine + H2O <=> L-asparagine + Glycine  (cytosol)
   Genes: (WP_001018194.1 or BN16_RS20620) or BN16_RS00815 or (BN16_RS22780 or BN16_RS22775) or BN16_RS16725 or BN16_RS20320 or BN16_RS17530 or (WP_000133582.1 or BN16_RS09215) or (BN16_RS00385 or BN16_RS17530)
   MetaNetX MNXR63971

11. Hydrolysis of Glycyl-L-aspartate, EC 3.4.11.23
   Glycyl-L-aspartate + H2O <=> L-aspartate + Glycine  (cytosol)
   Genes: (WP_001018194.1 or BN16_RS20620) or BN16_RS00815 or (BN16_RS22775 or BN16_RS22780) or BN16_RS16725 or BN16_RS20320 or BN16_RS17530 or (BN16_RS09215 or WP_000133582.1) or (BN16_RS17530 or BN16_RS00385)
   MetaNetX MNXR63975

12. Hydrolysis of Glycyl-L-glutamine, EC 3.4.11.23
   Glycyl-L-glutamine + H2O <=> L-glutamine + Glycine  (cytosol)
   Genes: (WP_001018194.1 or BN16_RS20620) or BN16_RS00815 or (BN16_RS22775 or BN16_RS22780) or BN16_RS16725 or BN16_RS20320 or BN16_RS17530 or (WP_000133582.1 or BN16_RS09215) or (BN16_RS17530 or BN16_RS00385)
   MetaNetX MNXR63972

13. Hydrolysis of Glycyl-L-glutamate, EC 3.4.11.23
   Glycyl-L-glutamate + H2O <=> L-glutamate + Glycine  (cytosol)
   Genes: (WP_001018194.1 or BN16_RS20620) or BN16_RS00815 or (BN16_RS22780 or BN16_RS22775) or BN16_RS16725 or BN16_RS20320 or BN16_RS17530 or (BN16_RS09215 or WP_000133582.1) or (BN16_RS17530 or BN16_RS00385)
   MetaNetX MNXR63973

14. Hydrolysis of Glycylleucine, EC 3.4.11.2
   Glycylleucine + H2O <=> Glycine + L-leucine  (cytosol)
   Genes: (WP_001018194.1 or BN16_RS20620) or BN16_RS00815 or (BN16_RS22780 or BN16_RS22775) or BN16_RS16725 or BN16_RS20320 or BN16_RS17530 or (WP_000133582.1 or BN16_RS09215) or (BN16_RS17530 or BN16_RS00385)
   MetaNetX MNXR100349

15. Hydrolysis of Glycylphenylalanine, EC 3.4.11.2
   Glycylphenylalanine + H2O <=> Glycine + L-phenylalanine  (cytosol)
   Genes: (WP_001018194.1 or BN16_RS20620) or BN16_RS00815 or (BN16_RS22775 or BN16_RS22780) or BN16_RS16725 or BN16_RS20320 or BN16_RS17530 or (WP_000133582.1 or BN16_RS09215) or (BN16_RS00385 or BN16_RS17530)
   MetaNetX MNXR100357

16. Hydrolysis of Prolylglycine, EC 3.4.13.18
   Glycylproline + H2O <=> Glycine + L-proline  (cytosol)
   Genes: (WP_001018194.1 or BN16_RS20620) or BN16_RS00815 or (BN16_RS22780 or BN16_RS22775) or BN16_RS16725 or BN16_RS20320 or BN16_RS17530 or (BN16_RS09215 or WP_000133582.1) or (BN16_RS00385 or BN16_RS17530)
   MetaNetX MNXR100360

17. Hydrolysis of Glycyl-L-tyrosine, EC 3.4.11.23
   Glycyl-L-tyrosine + H2O <=> Glycine + L-tyrosine  (cytosol)
   Genes: (BN16_RS20620 or WP_001018194.1) or BN16_RS00815 or (BN16_RS22780 or BN16_RS22775) or BN16_RS16725 or BN16_RS20320 or BN16_RS17530 or (BN16_RS09215 or WP_000133582.1) or (BN16_RS00385 or BN16_RS17530)
   MetaNetX MNXR29607

18. Gly-Cys aminopeptidase
   Gly-Cys + H2O => L-cysteine + Glycine  (cytosol)
   Genes: (WP_001018194.1 or BN16_RS20620) or BN16_RS00815 or (BN16_RS22775 or BN16_RS22780) or BN16_RS16725 or BN16_RS20320 or BN16_RS17530 or (WP_000133582.1 or BN16_RS09215) or (BN16_RS17530 or BN16_RS00385)
   MetaNetX MNXR29604

Subsystem: Peptide metabolism